1316412.3 (emmamglass/Bacterial_Pathogens_GENRE_Database): Reactions with no subsystem
Organism: Streptococcus sp. HSISS3
137 reactions and 149 genes.
Identifiers like shy:SHJG_0869 are KEGG genes, often of other species, which seem to stand in for this genome's matching genes.

- 2-Dehydro-D-galactonate + NADP ⇌ 2,5-diketo-D-gluconate + NADPH + H+ in the cytosol. 2-dehydro-L-idonate:NADP+ 5-oxidoreductase (EC 1.1.1.274), encoded by shy:SHJG_0869 or seqi:A6J79_05105.
- 2 Mevalonic acid + 9 ATP → 9 5-phosphomevalonate + 9 ADP + 11 H+ in the cytosol. Atp R Mevalonate 5 Phosphotransferase, encoded by strs:SSAL8618_02940.
- L-Serine + tRNA(Sec) + ATP ⇌ L-Seryl-tRNA(Sec) + 2 ADP + PPi + AMP in the cytosol. L-serine:tRNASec ligase (AMP-forming) (EC 6.1.1.11), encoded by stj:SALIVA_0301.
- H2S2O3 + O-Acetyl-L-serine + trdrd ⇌ Sulfite + trdox + Acetate + H+ + L-Cysteine in the cytosol. O3-Acetyl-L-serine acetate-lyase (adding hydrogen sulfide) (EC 2.5.1.47, 2.5.1.49), encoded by ste:STER_0995 or ssr:SALIVB_0363 or mbry:B1812_01580.
- 3 H2O + NADP + H2S ⇌ NADPH + 5 H+ + Sulfite in the cytosol. Hydrogen Sulfide Nadp Oxidoreductase, encoded by git:C6V83_07625.
- L-Cysteine + O-Succinyl-L-homoserine → Cystathionine + Succinate + H+ in the cytosol. O-Succinylhomoserine (Thiol)-Lyase (EC 2.5.1.48), encoded by strs:SSAL8618_01920.
- Thioether + O-Succinyl-L-homoserine ⇌ Succinate + Homocysteine in the cytosol. O4 Succinyl L Homoserine Hydrogen Sulfide S 3 Amino 3 Carboxypropyl Transferase; O Succinyl L Homoserine Succinate Lyase Adding Hydrogen Sulfide, encoded by strs:SSAL8618_01920.
- 3 Fumarate + ProtoporphyrinogenIX ⇌ 3 Succinate + Protoporphyrin in the cytosol. protoporphyrinogen oxidase (anaerobic) (EC 1.3.3.4), no gene assigned.
- Protoporphyrin ⇌ Heme in the cytosol. Ferrochelatase, mitochondrial, no gene assigned.
- 0.5 L-Alanine + 0.25 L-Arginine + 0.5 L-Asparagine + 0.5 L-Aspartate + 0.05 L-Cysteine + 0.25 L-Glutamine + 0.5 L-Glutamate + 0.5 Glycine + 0.05 L-Histidine + 0.5 L-Isoleucine + 0.5 L-Leucine + 0.5 L-Lysine + 0.25 L-Methionine + 0.5 L-Phenylalanine + 0.25 L-Proline + 0.5 L-Serine + 0.5 L-Threonine + 0.05 L-Tryptophan + 0.25 L-Tyrosine + 0.5 L-Valine + H2O + 20 ATP → Protein biosynthesis + 20 ADP + 20 Phosphate in the cytosol. Protein biosynthesis, no gene assigned.
- 0.4 Protein biosynthesis + 0.15 RNA transcription + 0.05 DNA replication + 0.05 Lipid + 0.2 Cell Wall polymer + 0.2 Cofactor Pool + 20 H2O + 20 ATP → Biomass + 20 ADP + 20 Phosphate in the cytosol. Biomass Reaction, no gene assigned.
- 0.4928 L-Glutamate + 0.7723 Glycine + 0.5051 L-Alanine + 0.6114 L-Lysine + 0.2801 L-Aspartate + 0.3653 L-Arginine + 0.4928 L-Glutamine + 0.4091 L-Serine + 0.2145 L-Methionine + 0.1028 L-Tryptophan + 0.3329 L-Phenylalanine + 0.2097 L-Tyrosine + 0.1073 L-Cysteine + 0.6555 L-Leucine + 0.1546 L-Histidine + 0.3041 L-Proline + 0.2801 L-Asparagine + 0.5807 L-Valine + 0.3526 L-Threonine + 0.5107 L-Isoleucine ⇌ Protein in the cytosol. Protein synthesis (B. subtilis), no gene assigned.
- Protein ⇌ L-Glutamyl-tRNA-Glu in the cytosol. rxn05787, no gene assigned.
- ATP + L-Glutamate ⇌ PPi + AMP + L-Glutamyl-tRNA-Glu in the cytosol. Glutamyl-tRNA synthetase, mitochondrial, no gene assigned.
- 33 ATP + 26 L-Glutamate + 12 tRNA-Glu ⇌ 22 PPi + 43 AMP + 39 H+ + 6 L-Glutamyl-tRNA-Glu in the cytosol. L Glutamate Trna Glu Ligase Amp Forming, no gene assigned.
- 2 S-Adenosyl-L-methionine + L-Cysteine + Dethiobiotin → L-Alanine + 2 L-Methionine + BIOT + 2 Deoxyadenosine in the cytosol. biotin-synthase--ala-L-producing, no gene assigned.
- N-Acetylmuramoyl-Ala + H2O ⇌ N-Acetyl-D-muramoate + L-Alanine in the cytosol. N-Acetylmuramoyl-Ala amidohydrolase (EC 3.5.1.28), encoded by stn:STND_1949 or aoe:Clos_2439 or seqi:A6J79_07710 or ciu:G4D55_13410 or aun:AWM73_00700 or dpm:FNV33_04275 or cml:BN424_2767 or srq:SR187_6300 or strs:SSAL8618_05330 or sang:SAIN_1206 or strs:SSAL8618_05020 or carc:NY10_944 or thl:TEH_17920 or thl:TEH_08900.
- 0.005 Mn2+ + 0.005 Mg + 0.005 Na+ + 0.005 Ca2+ + 0.005 BIOT + 0.005 PAN + 0.005 Pyridoxol + 0.005 Folate + 0.005 Nicotinamide + 0.005 ABEE + 0.005 Riboflavin + 0.005 Thiamin + 0.005 Co2+ + 0.005 Fe2+ + 0.005 K+ + 0.005 Cl- + 0.005 Acetyl-CoA + 0.0005 CoA + 0.0005 FAD + 0.005 NAD + 0.005 NADH + 0.005 NADP + 0.005 NADPH + 0.005 ATP + 0.005 ADP + 0.5 Phosphate + 0.005 PPi + 0.005 GTP + 0.005 GDP → Cofactor Pool in the cytosol. Cofactor Pool, no gene assigned.
- Dihydrolipoamide + NAD ⇌ Lipoamide + NADH + H+ in the cytosol. Dihydrolipoamide Dehydrogenase (EC 1.8.1.4), encoded by strs:SSAL8618_05325.
- Pyruvate + H+ + Lipoamide → S-Acetyldihydrolipoamide + CO2 in the cytosol. PYRUVATEDECARB-RXN (EC 1.2.4.1), encoded by seqi:A6J79_08000 or ssah:HSISS4_00911.
- H+ + 3-Methyl-2-oxobutanoate + Lipoamide → S-(2-Methylpropionyl)-dihydrolipoamide + CO2 in the cytosol. 3-Methyl-2-Oxobutanoate:Lipoamide Oxidoreductase(Decarboxylating And Acceptor-2-Methylpropanoylating) (EC 1.2.4.4), encoded by sta:STHERM_c19760 or sfc:Spiaf_2502.
- 2-Oxo-3-methylvalerate + H+ + Lipoamide ⇌ S-(2-Methylbutanoyl)-dihydrolipoamide + CO2 in the cytosol. 2-oxoisovalerate dehydrogenase, putative / 3-methyl-2-oxobutanoate dehydrogenase, putative / branched-chain alpha-keto acid dehydrogenase E1 alpha subunit, putative (EC 1.2.4.4), encoded by sta:STHERM_c19760 or sfc:Spiaf_2502.
- 4MOP + Lipoamide ⇌ S-(3-Methylbutanoyl)-dihydrolipoamide-E + CO2 in the cytosol. 4-Methyl-2-Oxopentanoate:[Dihydrolipoyllysine-Residue (2-Methylpropanoyl)Transferase] Lipoyllysine 2-Oxidoreductase (Decarboxylating, Acceptor-2-Methylpropanoylating) (EC 1.2.4.4), encoded by sta:STHERM_c19760 or sfc:Spiaf_2502.
- UDP-glucose ⇌ Cellulose + UDP in the cytosol. Cellulose Synthase (Udp-Forming) (EC 2.4.1.12), encoded by seqi:A6J79_00675 or bgy:BGLY_4536.
- H2O + 2 Cellulose ⇌ CELB in the cytosol. R06200 (EC 3.2.1.4, 3.2.1.91), encoded by kcr:Kcr_1605 or bph:Bphy_2378.
- 2 GTP ⇌ cdiGMP + 2 PPi + 2 H+ in the cytosol. Pled (EC 2.7.7.65), encoded by kst:KSMBR1_1896 or cpaf:C6V80_04745 or gtl:EP073_00665 or pdc:CDIF630_00650 or afl:Aflv_1936 or rev:HUE57_05025 or nko:Niako_1300 or tjr:TherJR_1765 or sva:SVA_0957 or asoc:CB4_03438.
- Adenylylselenate + ATP ⇌ 3'-Phosphoadenylylselenate + ADP + H+ in the cytosol. ATP:adenylylsulfate 3'-phosphotransferase (EC 2.7.1.25), encoded by anc:GBB76_10480 or fer:FNB15_04195 or bob:GN304_01215 or bvl:BF3285c1_0489 or gur:Gura_3828.
- NADH + H+ + Oxidized glutathione ⇌ NAD + 2 GSH in the cytosol. glutathione-disulfide reductase (EC 1.8.1.7), encoded by seqi:A6J79_04910 or llm:llmg_2331.
- GSH + 2-(S-Glutathionyl)acetyl chloride ⇌ 2-(S-Glutathionyl)acetyl glutathione in the cytosol. 2-(S-Glutathionyl)acetyl chloride:glutathione R-transferase (EC 2.5.1.18), no gene assigned.
- 2-Glyceride + H2O ⇌ Carboxylic acid + Glycerol + H+ in the cytosol. 2-Acylglycerol Acylhydrolase (EC 3.1.1.23), encoded by pcq:PcP3B5_19850.
- Monocarboxylic acid amide + H2O ⇌ NH3 + Carboxylic acid in the cytosol. Monocarboxylic acid amide amidohydrolase (EC 3.5.1.4), encoded by lagg:B0E33_10030 or vei:Veis_0353 or fbt:D770_25305 or seqi:A6J79_08240.
- Protein asparagine + Oligosaccharide-PP-Dol ⇌ Glycoprotein with the oligosaccharide chain attached by N-glycosyl linkage to protein L-asparagine + Dolichyl diphosphate in the cytosol. Dolichyl-Diphosphooligosaccharide:Protein-L-Asparagine Oligopolysaccharidotransferase (EC 2.4.1.119, 2.4.99.18), encoded by nga:Ngar_c06000.
- tRNA uridine + C15812 + ATP ⇌ C15811 + tRNA containing s2U + PPi + AMP in the cytosol. [enzyme]-S-sulfanylcysteine:tRNA-uridine sulfurtransferase(ATP-hydrolysing) (EC 2.8.1.4), encoded by stj:SALIVA_2062.
- 5-Formyltetrahydrofolate + tRNA containing s2U + Glycine + AH2 ⇌ tRNA containing cnm5s2U + H2O + Tetrahydrofolate + A in the cytosol. tRNA uridine 5-carboxymethylaminomethyl modification, encoded by tav:G4V39_07830 or stc:str0983 or bbay:A4V04_10485 or pbor:BSF38_00088 or ama:AM1332 or toh:BCB71_09540 or stj:SALIVA_2060 or dav:DESACE_09490 or mpul:BLA55_01335.
- ADPglucose ⇌ Amylose + ADP in the cytosol. Starch Synthase (EC 2.4.1.21), encoded by tto:Thethe_02467 or ssr:SALIVB_0599 or bage:BADSM9389_16620.
- 2 Amylose ⇌ Starch in the cytosol. 1,4-alpha-glucan branching enzyme / starch branching enzyme class II (SBE2-1) (EC 2.4.1.18), encoded by seqi:A6J79_09925.
- H2O + Starch ⇌ Maltose in the cytosol. [matodextrin has been excluded, C unbalanced]beta-amylase (BMY1) / 1,4-alpha-D-glucan maltohydrolase (EC 3.2.1.2), encoded by stc:str1542.
- Starch ⇌ Dextrin in the cytosol. Alpha-Amylase, Amy3, Putative / 1,4-Alpha-D-Glucan Glucanohydrolase, Putative (EC 3.2.1.1), encoded by stc:str1542.
- 50 ATP + 50 Glucose-1-phosphate ⇌ 50 ADP + 50 PPi + Starch in the cytosol. ADP Glucose Pyrophosphorylase (EC 2.7.7.27), no gene assigned.
- D-Glucuronyl-N-acetyl-1,3-beta-D-galactosaminylproteoglycan + UDP-N-acetyl-D-galactosamine ⇌ N-Acetyl-beta-D-galactosaminyl-1,4-beta-D-glucuronyl-N-acetyl-1,3- beta-D-galactosaminylproteoglycan + UDP in the cytosol. Udp-N-Acetyl-D-Galactosamine:D-Glucuronyl-N-Acetyl-1,3-Beta-D-Galactosaminylproteoglycan Beta-1,4-N-Acetylgalactosaminyltransferase (EC 2.4.1.175), encoded by ifl:C1H71_08995.
- DNA 5'-phosphate + NAD ⇌ DNA + AMP + Nicotinamide ribonucleotide in the cytosol. (Deoxyribonucleotide)n:5'-phospho-(deoxyribonucleotide)m ligase (AMP-forming, NMN-forming) (EC 6.5.1.2), encoded by rum:CK1_05510 or seqi:A6J79_00420.
- DNA 5'-phosphate + ATP ⇌ PPi + AMP + DNA in the cytosol. (Deoxyribonucleotide)n:5'-phospho-(deoxyribonucleotide)m ligase (AMP-forming) (EC 6.5.1.1), encoded by mgos:DIU38_006105.
- H2O + 1,3-Bisphospho-D-glycerate → Phosphate + H+ + 3-Phosphoglycerate in the cytosol. Acylphosphatase (EC 3.6.1.7), encoded by ssr:SALIVB_0266.
- Cyanoglycoside + H2O ⇌ Cyanohydrin + D-Glucose in the cytosol. Cyanoglycoside glucohydrolase (EC 3.2.1.21), encoded by now:GBF35_11770.
- Galactose + D-Glucose → LACT + H2O in the cytosol. B-Galactosidase (EC 3.2.1.108, 3.2.1.23), encoded by ssah:HSISS4_01237.
- Acyl-[acyl-carrier protein] + Glycerol-3-phosphate ⇌ 1-Acyl-sn-glycerol 3-phosphate + ACP in the cytosol. acyl-ACP:sn-glycerol-3-phosphate 1-O-acyltransferase (EC 2.3.1.15), encoded by ssah:HSISS4_00507 or ssr:SALIVB_0040.
- 1-Acyl-sn-glycerol 3-phosphate + Acyl-[acyl-carrier protein] ⇌ 1,2-diacyl-sn-glycerol 3-phosphate + ACP in the cytosol. acyl-ACP:1-acyl-sn-glycerol-3-phosphate 2-O-acyltransferase (EC 2.3.1.51), encoded by ssr:SALIVB_1662.
- Octadecenoyl-ACP + 0.72 Palmitoyl-ACP + Glycerol-3-phosphate + 0.04 Myristoyl-ACP + 0.14 Hexadecenoyl-ACP + 0.1 Tetradecenoyl-ACP ⇌ 1,2-diacyl-sn-glycerol 3-phosphate + 2 ACP in the cytosol. Phosphatidic acid synthase (Ecoli), no gene assigned.
- H2O ⇌ 1,2-diacyl-sn-glycerol 3-phosphate in the cytosol. glycoprotein-phosphatidylinositol phosphatidohydrolase (EC 3.1.4.50), no gene assigned.
- 3 NADPH + O2 + 2 H+ + Dodecanoyl-ACP + Malonyl-acyl-carrierprotein- ⇌ Tetradecenoyl-ACP + 3 H2O + 3 NADP + CO2 + ACP in the cytosol. fatty-acyl-ACP synthase (n-C14:1ACP), mitochondrial, no gene assigned.
- 3 NADPH + O2 + 2 H+ + Myristoyl-ACP + Malonyl-acyl-carrierprotein- ⇌ Hexadecenoyl-ACP + 3 H2O + 3 NADP + CO2 + ACP in the cytosol. fatty-acyl-ACP synthase (n-C16:1ACP), mitochondrial, no gene assigned.
- ATP + ocdca + ACP ⇌ PPi + AMP in the cytosol. rxn45209_c, no gene assigned.
- 14 NADPH + 13 H+ + Acetoacetyl-ACP + 6 Malonyl-acyl-carrierprotein- ⇌ 7 H2O + 14 NADP + 6 CO2 + 6 ACP + Palmitoyl-ACP in the cytosol. Fatty acid biosynthesis (n-C16:0), no gene assigned.
- 18 H+ + 15 Butyryl-ACP + 4 Malonyl-acyl-carrierprotein- ⇌ 4 CO2 + 4 3-Oxohexanoyl-[acp] + 15 ACP in the cytosol. Butyryl [Acyl Carrier Protein] Malonyl [Acyl Carrier Protein] C Acyltransferase Decarboxylating, no gene assigned.
- Glycerol-3-phosphate + Myristoyl-ACP ⇌ 1-tetradecanoyl-sn-glycerol 3-phosphate + ACP in the cytosol. glycerol-3-phosphate acyltransferase (C14:0) (EC 2.3.1.15), no gene assigned.
- 1-tetradecanoyl-sn-glycerol 3-phosphate + H+ + Myristoyl-ACP ⇌ 1,2-ditetradecanoyl-sn-glycerol 3-phosphate + ACP in the cytosol. 1-tetradecanoyl-sn-glycerol 3-phosphate O-acyltransferase (n-C14:0) (EC 2.3.1.51), no gene assigned.
- 15 NADPH + 15 H+ + 8 Malonyl-acyl-carrierprotein- + Acyl-[acyl-carrier protein] ⇌ 8 H2O + 15 NADP + 8 CO2 + 8 ACP + Octadecenoyl-ACP in the cytosol. rxn11310, no gene assigned.
- ATP + L-Glutamate + ACP ⇌ PPi + AMP in the cytosol. rxn47701_c, no gene assigned.
- CTP + 1,2-ditetradecanoyl-sn-glycerol 3-phosphate ⇌ PPi + H+ + CDP-1,2-ditetradecanoylglycerol in the cytosol. CDP-diacylglycerol synthetase (n-C14:0) (EC 2.7.7.41), no gene assigned.
- CDP-1,2-ditetradecanoylglycerol + Glycerol-3-phosphate ⇌ Phosphatidylglycerophosphate ditetradecanoyl + CMP in the cytosol. Phosphatidylglycerol synthase (n-C14:0) (EC 2.7.8.5), no gene assigned.
- 0.005 Phosphatidylglycerophosphate ditetradecanoyl + 0.005 Phosphatidylglycerophosphate dihexadecanoyl + 0.005 Phosphatidylglycerol dioctadecanoyl + 0.005 Diglucosyl-1,2 dipalmitoylglycerol + 0.005 Diglucosyl-1,2 dimyristoylglycerol + 0.005 Monoglucosyl-1,2 dipalmitoylglycerol + 0.005 Monoglucosyl-1,2 dimyristoylglycerol → Lipid in the cytosol. Lipid composition, no gene assigned.
- ATP + 1,2-Diacyl-sn-glycerol ditetradecanoyl ⇌ ADP + 1,2-ditetradecanoyl-sn-glycerol 3-phosphate in the cytosol. diacylglycerol kinase (n-C14:0) (EC 2.7.1.107), no gene assigned.
- Purine + Ribose 1-phosphate → Nebularine + Phosphate in the cytosol. Purine-Nucleoside:Phosphate Ribosyltransferase (EC 2.4.2.1), encoded by ssr:SALIVB_0942 or stf:Ssal_01032.
- Pyruvate + 2-Hydroxyethyl-ThPP ⇌ (2S)-2-hydroxy-2-methyl-3-oxobutanoate + TPP in the cytosol. (S)-2-Acetolactate pyruvate-lyase (carboxylating) (EC 2.2.1.6), encoded by strs:SSAL8618_05735 or stj:SALIVA_1941 or ssah:HSISS4_01774.
- 2-Oxobutyrate + 2-Hydroxyethyl-ThPP ⇌ 2-Aceto-2-hydroxybutanoate + TPP in the cytosol. (S)-2-Aceto-2-hydroxybutanoate pyruvate-lyase (carboxylating) (EC 2.2.1.6), encoded by strs:SSAL8618_05735 or stj:SALIVA_1941 or ssah:HSISS4_01774.
- Pyruvate + 2-Hydroxyethyl-ThPP ⇌ TPP + ALCTT in the cytosol. 2-Acetolactate pyruvate-lyase (carboxylating) (EC 2.2.1.6), encoded by strs:SSAL8618_05735 or stj:SALIVA_1941 or ssah:HSISS4_01774.
- tRNA precursor + ATP + 2 CTP ⇌ tRNA with a 3' CCA end + 3 PPi in the cytosol. CTP,CTP,ATP:tRNA cytidylyl,cytidylyl,adenylyltransferase (EC 2.7.7.72), encoded by stj:SALIVA_0399 or dtu:Dtur_1497.
- tRNA with a 3' CC + ATP ⇌ PPi + H+ + tRNA with a 3' CCA end in the cytosol. ATP:tRNA adenylyltransferase (EC 2.7.7.72), encoded by stj:SALIVA_0399 or dtu:Dtur_1497.
- CTP + tRNA precursor ⇌ tRNA with a 3' cytidine + PPi in the cytosol. CTP:tRNA cytidylyltransferase (EC 2.7.7.72), encoded by stj:SALIVA_0399 or dtu:Dtur_1497.
- CTP + tRNA with a 3' cytidine ⇌ tRNA with a 3' CC + PPi + H+ in the cytosol. CTP:tRNA cytidylyltransferase (EC 2.7.7.72), encoded by stj:SALIVA_0399 or dtu:Dtur_1497.
- H2O + NAD + UDP-glucose → NADH + 4 H+ + UDPglucuronate in the cytosol. Udp Glucose Nad 6 Oxidoreductase, encoded by lrm:LRC_01090.
- N-Acetyl-beta-D-galactosaminyl-(1->4)-beta-D- glucuronosylproteoglycan + UDPglucuronate ⇌ beta-D-Glucuronosyl-(1->3)-N-acetyl-beta-D-galactosaminyl-(1->4)- beta-D-glucuronosylproteoglycan + UDP in the cytosol. Alpha-D-Glucuronate:N-Acetyl-Beta-D-Galactosaminyl-(1->4)-Beta-D-Glucuronosyl-Proteoglycan 3-Beta-Glucuronosyltransferase (EC 2.4.1.226), encoded by ifl:C1H71_08995.
- 4-Carboxy-4-hydroxy-2-oxoadipate ⇌ 4-Carboxy-2-oxo-3-hexenedioate + H2O in the cytosol. 4-Carboxy-4-hydroxy-2-oxoadipate hydro-lyase (EC 4.2.1.80), encoded by ebw:BWG_0239.
- 2 Urea + 2 H2O → 2 CO2 + 3 NH3 in the cytosol. Urea Amidohydrolase, encoded by stc:str0282 or stc:str0281 or ssah:HSISS4_00224.
- [tRNA(Ile2)]-cytidine34 + ATP + L-Lysine ⇌ [tRNA(Ile2)]-lysidine34 + H2O + PPi + AMP in the cytosol. L-lysine:[tRNA(Ile2)]-cytidine34 ligase (AMP-forming) (EC 6.3.4.19), encoded by ssr:SALIVB_0011.
- tRNA guanine + Base Q ⇌ tRNA queuine + Guanine in the cytosol. tRNA-guanine:queuine tRNA-ribosyltransferase (EC 2.4.2.29), encoded by seqi:A6J79_01930 or psf:PSE_3210.
- NAD + 4-(Phosphonooxy)-threonine → NADH + CO2 + 3-Amino-2-oxopropyl phosphate in the cytosol. 4-(phosphonooxy)threonine:NAD oxidoreductase (EC 1.1.1.262), encoded by rhj:HZY79_12550.
- ATP + N-Acetyl-beta-D-glucosamine ⇌ 2-acetamido-2-deoxy-1-O-phosphonato-alpha-D-glucopyranose + ADP + H+ in the cytosol. ATP:N-acetyl-D-glucosamine 1-phosphotransferase (EC 2.7.1.162), encoded by cgrn:4412665_01849 or sgn:SGRA_0649.
- 5beta-Cholestane-3alpha,7alpha,26-triol + NAD ⇌ 3alpha,7alpha-Dihydroxy-5beta-cholestan-26-al + NADH + H+ in the cytosol. rxn03282 (EC 1.1.1.1), encoded by ene:ENT_01630 or ste:STER_0949.
- Vitamin K + NADH + H+ ⇌ Reduced Vitamin K + NAD in the cytosol. NADH:(quinone-acceptor) oxidoreductase (EC 1.6.5.2), encoded by stj:SALIVA_1875.
- (2Z,6Z,10Z,14Z,18Z,22Z,26Z,30Z,34E,38E)-3,7,11,15,19,23,27,31,35,39,43-undecamethyltetratetraconta-2,6,10,14,18,22,26,30,34,38,42-undecaen-1-yl phosphate + UDP-glucose ⇌ alpha-D-Glucopyranosyl-diphospho-ditrans,octacis-undecaprenol + UMP in the cytosol. UDP-glucose:ditrans,octacis-undecaprenyl-phosphate glucose phosphotransferase (EC 2.7.8.31), encoded by psin:CAK95_10775.
- H2O + 30 UDP-glucose + 30 UDP-N-acetyl-D-galactosamine ⇌ tcam + 30 UDP + 30 H+ + 30 UMP in the cytosol. TECA4S, no gene assigned.
- 30 H2O + 30 UDP-glucose + 30 UDP-N-acetyl-D-galactosamine ⇌ tcam + 30 UDP + 60 H+ + 30 UMP in the cytosol. Minor Teichoic Acid Synthesis (N=30), no gene assigned.
- Aldoxime ⇌ R-CN + H2O in the cytosol. Acetaldehyde oxime hydro-lyase (EC 4.99.1.5), encoded by noh:G5V57_16060.
- Adenosine 3-5-bisphosphate + H2O → Phosphate + AMP in the cytosol. 3'(2'),5'-BISPHOSPHATE-NUCLEOTIDASE-RXN (EC 3.1.3.7), encoded by kst:KSMBR1_2007 or lpw:LpgJCM5343_04160 or strs:SSAL8618_06225 or dal:Dalk_2742 or fco:FCOL_01165.
- Se-Methylselenocysteine + (5-L-Glutamyl)-peptide ⇌ 5-L-Glutamyl-Se-methylselenocysteine + Peptide in the cytosol. (5-L-Glutamyl)-Peptide:Se-Methylselenocysteine 5-Glutamyltransferase (EC 2.3.2.2), encoded by hpaz:K756_11830.
- Leukotriene C4 + H2O ⇌ LTD4 + 2-Aminoglutaric acid in the cytosol. gamma-glutamyltranspeptidase family protein (EC 2.3.2.2), encoded by hpaz:K756_11830.
- 2-Aminoglutaric acid + H+ + L-3-Cyanoalanine → gamma-Glutamyl-3-aminopropiononitrile + H2O + CO2 in the cytosol. Gamma Glutamyl Beta Aminopropiononitrile Amidohydrolase, encoded by hpaz:K756_11830.
- H2O + ATP + Selenomethionine ⇌ Se-Adenosylselenomethionine + Phosphate + PPi + H+ in the cytosol. Atp:L-Selenomethione S-Adenosyltransferase (EC 2.5.1.6), encoded by stj:SALIVA_0966.
- cellobiose 6-phoshate + H2O ⇌ beta-D-Glucose + beta-D-Glucose 6-phosphate in the cytosol. 6-Phospho-Beta-D-Glucosyl-(1->4)-D-Glucose 6-Phosphoglucohydrolase (EC 3.2.1.86), encoded by sof:NCTC11214_02786 or seqi:A6J79_00955.
- beta-D-Glucose → Sucrose in the cytosol. Sucrose:2,6-Beta-D-Fructan 6-Beta-D-Fructosyltransferase (EC 2.4.1.10, 2.4.1.9), encoded by lrr:N134_05395.
- Sucrose ⇌ Dextran + D-Fructose in the cytosol. sucrose:1,6-alpha-D-glucan 6-alpha-D-glucosyltransferase (EC 2.4.1.125, 2.4.1.5), encoded by ssr:SALIVB_1228 or sor:SOR_1347 or ssob:DK181_04900 or sgt:SGGB_1046 or ssah:HSISS4_01269 or ssob:DK181_06440.
- ATP + D-Fructose ⇌ ADP + H+ + D-fructose-6-phosphate in the cytosol. Fructokinase (EC 2.7.1.1, 2.7.1.4), encoded by stj:SALIVA_1803.
- N-Acyl-L-homoserine lactone + H2O ⇌ N-Acyl-L-homoserine + H+ in the cytosol. N-acyl-L-homoserine-lactone lactonohydrolase (EC 3.1.1.81), encoded by slp:Slip_0667.
- 1,2-Diacyl-3-O-(alpha-D-glucopyranosyl)-sn-glycerol + UDP-glucose ⇌ Glcalpha1->2Glcalpha1->3acyl2Gro + UDP in the cytosol. Udp-Glucose:1,2-Diacyl-3-O-(Alpha-D-Glucopyranosyl)-Sn-Glycerol (1->2) Glucosyltransferase (EC 2.4.1.208), encoded by strs:SSAL8618_02990.
- H2O + Melibiose ⇌ Galactose + ALPHA-D-GLUCOSE in the cytosol. Melibiose Galactohydrolase (Glc-A), encoded by slu:KE3_0146.
- 3alpha,7alpha-Dihydroxy-5beta-cholestanoyl-CoA + CoA → Chenodeoxycholoyl-CoA + Propionyl-CoA in the cytosol. Propanoyl-CoA:acetyl-CoA C-acyltransferase, encoded by msd:MYSTI_05634.
- dTDPglucose ⇌ dTDP-galactose in the cytosol. dTDPglucose 4-epimerase (EC 5.1.3.2), encoded by mtu:Rv0806c or dat:HRM2_29780 or stj:SALIVA_1402.
- Citrate ⇌ Isocitrate in the cytosol. Aconitate Hydratase, Glyoxysome (EC 4.2.1.3), encoded by ssah:HSISS4_00697.
- NADH + 2 H+ + Riboflavin ⇌ Reduced riboflavin + NAD in the cytosol. Reduced-Riboflavin:Nad+ Oxidoreductase (EC 1.5.1.30, 1.5.1.41), encoded by lje:BUE77_07795.
- NADH + FAD + H+ ⇌ NAD + FADH2 in the cytosol. Fadh2:Nad+ Oxidoreductase (EC 1.5.1.37), encoded by lje:BUE77_07795.
- UDP-L-arabinofuranose ⇌ UDP-L-arabinose in the cytosol. Os03g0599800 protein (EC 5.4.99.30), encoded by seqi:A6J79_07885.
- CDP-1,2-dihexadecanoylglycerol + Glycerol-3-phosphate ⇌ Phosphatidylglycerophosphate dihexadecanoyl + CMP in the cytosol. Phosphatidylglycerol synthase (n-C16:0) (EC 2.7.8.5), no gene assigned.
- Phosphatidylglycerol dioctadecanoyl + H2O ⇌ ocdca + 1-Acyl-sn-glycero-3-phosphoglycerol octadecanoyl + H+ in the cytosol. Phospholipase A2 (phosphatidylglycerol, n-C18:0) (periplasm) (EC 3.1.1.4), no gene assigned.
- 1-Acyl-sn-glycero-3-phosphoglycerol octadecanoyl + H2O ⇌ Glycerophosphoglycerol + H+ + ocdca in the cytosol. Lysophospholipase L1 (2-acylglycerophosphoglycerol, n-C18:0) (periplasm) (EC 3.1.1.5), no gene assigned.
- 1,2-Diacyl-sn-glycerol ditetradecanoyl + UDP-glucose ⇌ Monoglucosyl-1,2 dimyristoylglycerol + UDP in the cytosol. myristoyl-UDP-glucosyltransferase (monoglucosyl), no gene assigned.
- UDP-glucose + Monoglucosyl-1,2 dimyristoylglycerol ⇌ Diglucosyl-1,2 dimyristoylglycerol + UDP in the cytosol. myristoyl-UDP-glucosyltransferase (diglucosyl), no gene assigned.
- L-alanine-D-glutamate-meso-2,6-diaminoheptanedioate + ATP + UDP-MurNAc ⇌ ADP + Phosphate + H+ + UDP-N-acetylmuramoyl-L-alanyl-D-gamma-glutamyl-meso-2-6-diaminopimelate in the cytosol. UDP-N-acetylmuramate:L-alanyl-gamma-D-glutamyl-meso-diaminopimelate ligase, no gene assigned.
- 0.5 CTP + 0.5 UTP + 2 ATP + 0.5 GTP + H2O → RNA transcription + 2 ADP + 2 Phosphate + PPi in the cytosol. RNA transcription, no gene assigned.
- H2O2 → O2 + 2 GSH in the cytosol. rxn43310_c (EC 1.8.3.3), no gene assigned.
- Cycloartenol ⇌ Zymosterol in the cytosol. rxn06477, no gene assigned.
- Zymosterol + 2 CO2 → 6 NADPH + 6 O2 + 6 H+ in the cytosol. rxn03190 (EC 1.1.1.170, 1.1.1.270, 1.14.13.72), no gene assigned.
- H2O + UDPMurAc(oyl-L-Ala-D-gamma-Glu-L-Lys-D-Ala-D-Ala) ⇌ UDP-N-acetylmuramoyl-L-alanyl-D-glutamyl-L-lysyl-D-alanine + D-Alanine in the cytosol. UDP-N-acetylmuramoyl-L-alanyl-gamma-D-glutamyl-L-lysyl-D-alanyl-D-alanine carboxypeptidase, no gene assigned.
- H2O + UDP-N-acetylmuramoyl-L-alanyl-D-glutamyl-L-lysyl-D-alanyl-D-alanine ⇌ UDP-N-acetylmuramoyl-L-alanyl-D-glutamyl-L-lysyl-D-alanine + D-Alanine in the cytosol. Udp-N-Acetylmuramoyl-L-Alanyl-Gamma-D-Glutamyl-L-Lysyl-D-Alanyl-D-Alanine Carboxypeptidase (EC 3.4.17.8), no gene assigned.
- H2O + L-alanine-D-glutamate-meso-2,6-diaminoheptanedioate ⇌ meso-2,6-Diaminopimelate + L-alanine-D-glutamate in the cytosol. L-alanyl-gamma-D-glutamyl-meso-diaminopimelate hydrolase, no gene assigned.
- Undecaprenyl-diphospho-N-acetylmuramoyl-(N-acetylglucosamine)-L-alanyl-gamma-D-glutamyl-L-lysyl-D-alanyl-D-alanine + Undecaprenyl-diphospho-N-acetylmuramoyl--N-acetylglucosamine-L-ala-D-glu-meso-2-6-diaminopimeloyl-D-ala-D-ala + 4 ATP + H2O → generic peptidoglycan (mass) + Bactoprenyl diphosphate + 0.5 D-Alanine + 4 ADP + 4 Phosphate in the cytosol. Peptidoglycan synthesis, no gene assigned.
- 0.05 Teichoic acid + 1.5 generic peptidoglycan (mass) → Cell Wall polymer in the cytosol. Gram positive cell wall biosynthesis, no gene assigned.
- L-Tryptophan + 4-methylthio 2-oxobutyrate → L-Methionine + p-hydroxyphenylpyruvate in the cytosol. Aminotransferase, no gene assigned.
- L-Inositol + CDP-1,2-dihexadecanoylglycerol ⇌ CMP + H+ + 1-Phosphatidyl-myo-inositol in the cytosol. CDP diacylglycerol inositon 3-phosphatidyltransferase, no gene assigned.
- H2O + 1-Phosphatidyl-myo-inositol ⇌ H+ + Inositol 1-phosphate + 1,2-Diacyl-sn-glycerol dihexadecanoyl in the cytosol. phospholipase C, no gene assigned.
- 1,2-Diacyl-sn-glycerol dihexadecanoyl + UDP-glucose ⇌ Monoglucosyl-1,2 dipalmitoylglycerol + UDP in the cytosol. palmitoyl-UDP-glucosyltransferase (monoglucosyl), no gene assigned.
- UDP-glucose + Monoglucosyl-1,2 dipalmitoylglycerol ⇌ Diglucosyl-1,2 dipalmitoylglycerol + UDP in the cytosol. palmitoyl-UDP-glucosyltransferase (diglucosyl), no gene assigned.
- N-Acetyl-beta-D-mannosaminyl-1,4-N-acetyl-D- glucosaminyldiphosphoundecaprenol + CDPglycerol → CMP + Teichoic acid in the cytosol. Teichoic acid biosynthesis, no gene assigned.
- 3 NADPH + 3 O2 + 2 H+ + Mg-Protoporphyrin IX 13-monomethyl ester ⇌ 5 H2O + 3 NADP + Divinylprotochlorophyllide in the cytosol. Magnesium-Protoporphyrin Ix Monomethyl Ester (Oxidative) Cyclase (EC 1.14.13.81), no gene assigned.
- dATP + 0.5 dCTP + TTP + 0.5 dGTP + 4 ATP + H2O → DNA replication + 4 ADP + 4 Phosphate + PPi in the cytosol. DNA replication, no gene assigned.
- Dihydromonacolin L → 11 NADPH + S-Adenosyl-L-methionine + Acetyl-CoA + 10 H+ + 8 Malonyl-CoA in the cytosol. acyl-CoA:malonyl-CoA C-acyltransferase (decarboxylating, oxoacyl- (EC 2.3.1.161), no gene assigned.
- rRNA + S-Adenosyl-L-methionine ⇌ rRNA containing N2-methylguanine + S-Adenosyl-homocysteine in the cytosol. S-adenosyl-L-methionine:rRNA (guanine-N2-)-methyltransferase (EC 2.1.1.171, 2.1.1.172, 2.1.1.173), encoded by ssr:SALIVB_1767 or gsn:YC6258_03849 or dsf:UWK_00711 or mff:MFFC18_28560 or stf:Ssal_00946 or mvu:Metvu_1381 or saca:FFV09_07745 or ccl:Clocl_3863 or cez:CBP52_07675.
- Cobalt-precorrin 6B + 2 S-Adenosyl-L-methionine ⇌ Cobalt-precorrin 8 + CO2 + 2 S-Adenosyl-homocysteine + H+ in the cytosol. precorrin-6Y C5,15-methyltransferase (decarboxylating) (EC 2.1.1.132), encoded by cbv:U729_256 or csq:CSCA_5070.
- S-Adenosyl-L-methionine + rRNA ⇌ rRNA containing N1-methylguanine + S-Adenosyl-homocysteine in the cytosol. S-adenosyl-L-methionine:rRNA (guanine-N1-)-methyltransferase (EC 2.1.1.187, 2.1.1.188, 2.1.1.51), encoded by ssah:HSISS4_01741.
- S-Adenosyl-L-methionine + tRNA guanine ⇌ tRNA containing N1-methylguanine + S-Adenosyl-homocysteine + H+ in the cytosol. S-Adenosyl-L-methionine:tRNA (guanine-N1-)-methyltransferase, encoded by ssr:SALIVB_0592 or psei:GCE65_10615.
- S-Adenosyl-homocysteine + H+ → S-Adenosyl-L-methionine + GSH in the cytosol. rxn44141_c, no gene assigned.
- Acetyl-CoA + Carboxybiotin-carboxyl-carrier protein ⇌ Malonyl-CoA + Holo-[carboxylase] in the cytosol. Acetyl-Coa Carboxylase (Biotin-Dependent) (EC 6.4.1.2), encoded by stf:Ssal_01796 or ssah:HSISS4_00318.
- Holo-[carboxylase] + ATP + H2CO3 ⇌ Carboxybiotin-carboxyl-carrier protein + ADP + Phosphate + H+ in the cytosol. biotin carboxylase (EC 6.3.4.14), encoded by bok:DM82_1349 or ssah:HSISS4_00317.
- L-2-Amino-4-(hydroxymethylphosphinyl)butanoate + Acetyl-CoA ⇌ N-Acetylphinothricin + CoA + H+ in the cytosol. acetyl-CoA:phosphinothricin N-acetyltransferase (EC 2.3.1.183), encoded by ag:CAA35093.
- 3 Reduced-flavodoxins + 4 O2 + 2 L-Arginine + 4 H+ ⇌ 3 Oxidized-flavodoxins + 4 H2O + 2 Citrulline + 2 NO in the cytosol. rxn40643_c (EC 1.14.14.47), no gene assigned.
- 40 H2O + 40 ATP + N2 + 12 Reduced-ferredoxins ⇌ 3 H2 + 40 ADP + 40 Phosphate + 2 NH3 + 26 H+ + 12 Oxidized-ferredoxins in the cytosol. rxn41598_c (EC 1.18.6.2), no gene assigned.
- Histamine + ATP + L-Glutamate → ADP + Phosphate + H+ in the cytosol. rxn40941_c (EC 6.3.2.18), no gene assigned.